# Cardiolipin Biosynthesis CL(11:0/11:0/a-15:0/i-21:0) (SMP0606537)

Organism: Rattus norvegicus
Category: Metabolite Pathway / Metabolic
Propagated by homology from SMP0182742

## Summary
Cardiolipin (CL) is an important component of the inner mitochondrial membrane where it constitutes about 20% of the total lipid composition. It is essential for the optimal function of numerous enzymes that are involved in mitochondrial energy metabolism (Wikipedia). Cardiolipin biosynthesis occurs mainly in the mitochondria, but there also exists an alternative synthesis route for CDP-diacylglycerol that takes place in the endoplasmic reticulum. This second route may supplement this pathway. All membrane-localized enzymes are coloured dark green in the image. First, dihydroxyacetone phosphate (or glycerone phosphate) from glycolysis is used by the cytosolic enzyme glycerol-3-phosphate dehydrogenase [NAD(+)] to synthesize sn-glycerol 3-phosphate. Second, the mitochondrial outer membrane enzyme glycerol-3-phosphate acyltransferase esterifies an acyl-group to the sn-1 position of sn-glycerol 3-phosphate to form 1-acyl-sn-glycerol 3-phosphate (lysophosphatidic acid or LPA). Third, the enzyme 1-acyl-sn-glycerol-3-phosphate acyltransferase converts LPA into phosphatidic acid (PA or 1,2-diacyl-sn-glycerol 3-phosphate) by esterifying an acyl-group to the sn-2 position of the glycerol backbone. PA is then transferred to the inner mitochondrial membrane to continue cardiolipin synthesis. Fourth, magnesium-dependent phosphatidate cytidylyltransferase catalyzes the conversion of PA into CDP-diacylglycerol. Fifth, CDP-diacylglycerol--glycerol-3-phosphate 3-phosphatidyltransferase synthesizes phosphatidylglycerophosphate (PGP). Sixth, phosphatidylglycerophosphatase and protein-tyrosine phosphatase dephosphorylates PGP to form phosphatidylglycerol (PG). Last, cardiolipin synthase catalyzes the synthesis of cardiolipin by transferring a phosphatidyl group from a second CDP-diacylglycerol to PG. It requires a divalent metal cation cofactor.

## References
PMID 15057822, PMID 22673903, PMID 15489334, PMID 15632090